KBase model GCF_000009765.2: Glycerophospholipid metabolism
Organism: Streptomyces avermitilis MA-4680 = NBRC 14893
85 reactions and 23 genes.
The model file names no subsystems; reactions are grouped by the subsystem or pathway that their identifiers have in BiGG, VMH, KEGG or MetaCyc, so a group may be only a fragment of its pathway.

reaction | equation | compartment | EC | gene rule | PMID
rxn08807_c0: Lysophospholipase L1 (2-acylglycerophosphoethanolamine, n-C16:1) (periplasm) | H2O + 1-Acyl-sn-glycero-3-phosphoethanolamine hexadec-9-enoyl ⇌ H+ + Glycerophosphoethanolamine + hexadecenoate | cytosol | 3.1.1.5 | SAVERM_RS30130 | -
rxn08838_c0: Lysophospholipase L2 (2-acylglycerophosphoethanolamine, n-C12:0) | H2O + 2-Acyl-sn-glycero-3-phosphoethanolamine dodecanoyl ⇌ H+ + Glycerophosphoethanolamine + ddca | cytosol | 3.1.1.5 | SAVERM_RS30130 | -
rxn08809_c0: Lysophospholipase L1 (2-acylglycerophosphoethanolamine, n-C18:1) (periplasm) | H2O + L-2-Lysophosphatidylethanolamine ⇌ H+ + Glycerophosphoethanolamine + octadecenoate | cytosol | 3.1.1.5 | SAVERM_RS30130 | -
rxn08841_c0: Lysophospholipase L2 (2-acylglycerophosphoethanolamine, n-C16:0) | H2O + 2-Acyl-sn-glycero-3-phosphoethanolamine (n-C16:0) ⇌ H+ + Palmitate + Glycerophosphoethanolamine | cytosol | 3.1.1.5 | SAVERM_RS30130 | -
rxn08799_c0: Lysophospholipase L1 (2-acylglycerophosphotidate, n-C16:0) (periplasm) | H2O + 1-hexadecanoyl-sn-glycerol 3-phosphate ⇌ 2 H+ + Glycerol-3-phosphate + Palmitate | cytosol | 3.1.1.5 | SAVERM_RS30130 | -
rxn08817_c0: Lysophospholipase L2 (2-acylglycerophosphotidate, n-C12:0) | H2O + 2-dodecanoyl-sn-glycerol 3-phosphate ⇌ 2 H+ + Glycerol-3-phosphate + ddca | cytosol | 3.1.1.5 | SAVERM_RS30130 | -
rxn08796_c0: Lysophospholipase L1 (2-acylglycerophosphotidate, n-C12:0) (periplasm) | H2O + 1-dodecanoyl-sn-glycerol 3-phosphate ⇌ H+ + Glycerol-3-phosphate + ddca | cytosol | 3.1.1.5 | SAVERM_RS30130 | -
rxn08823_c0: Lysophospholipase L2 (2-acylglycerophosphotidate, n-C18:1) | H2O + 2-octadec-11-enoyl-sn-glycerol 3-phosphate ⇌ 2 H+ + Glycerol-3-phosphate + octadecenoate | cytosol | 3.1.1.5 | SAVERM_RS30130 | -
rxn08802_c0: Lysophospholipase L1 (2-acylglycerophosphotidate, n-C18:1) (periplasm) | H2O + 1-octadec-11-enoyl-sn-glycerol 3-phosphate ⇌ 2 H+ + Glycerol-3-phosphate + octadecenoate | cytosol | 3.1.1.5 | SAVERM_RS30130 | -
rxn00612_c0: sn-Glycerol-3-phosphate:NADP+ 2-oxidoreductase | NADP + Glycerol-3-phosphate ⇌ NADPH + H+ + Glycerone-phosphate | cytosol | 1.1.1.94 | SAVERM_RS13950 | -
rxn00611_c0: sn-Glycerol-3-phosphate:NAD+ 2-oxidoreductase | NAD + Glycerol-3-phosphate ⇌ NADH + H+ + Glycerone-phosphate | cytosol | 1.1.1.8, 1.1.1.94 | SAVERM_RS13950 | -
rxn00616_c0: sn-Glycerol-3-phosphate:(acceptor) 2-oxidoreductase | FAD + H+ + Glycerol-3-phosphate ⇌ Glycerone-phosphate + FADH2 | cytosol | 1.1.5.3, 1.1.99.5 | SAVERM_RS34235 | -
rxn09111_c0: Phosphatidylglycerol synthase (n-C16:0) | Glycerol-3-phosphate + CDP-1,2-dihexadecanoylglycerol ⇌ CMP + Phosphatidylglycerophosphate dihexadecanoyl | cytosol | 2.7.8.5 | clsA and pgsA and pgsA | -
rxn09114_c0: Phosphatidylglycerol synthase (n-C18:1) | Glycerol-3-phosphate + CDP-1,2-dioctadec-11-enoylglycerol ⇌ CMP + Phosphatidylglycerophosphate dioctadec-11-enoyl | cytosol | 2.7.8.5 | clsA and pgsA and pgsA | -
rxn08822_c0: Lysophospholipase L2 (2-acylglycerophosphotidate, n-C18:0) | H2O + 2-octadecanoyl-sn-glycerol 3-phosphate ⇌ 2 H+ + Glycerol-3-phosphate + ocdca | cytosol | 3.1.1.5 | SAVERM_RS30130 | -
rxn08801_c0: Lysophospholipase L1 (2-acylglycerophosphotidate, n-C18:0) (periplasm) | H2O + 1-octadecanoyl-sn-glycerol 3-phosphate ⇌ H+ + Glycerol-3-phosphate + ocdca | cytosol | 3.1.1.5 | SAVERM_RS30130 | -
rxn08821_c0: Lysophospholipase L2 (2-acylglycerophosphotidate, n-C16:1) | H2O + 2-hexadec-9-enoyl-sn-glycerol 3-phosphate ⇌ 2 H+ + Glycerol-3-phosphate + hexadecenoate | cytosol | 3.1.1.5 | SAVERM_RS30130 | -
rxn09113_c0: Phosphatidylglycerol synthase (n-C18:0) | Glycerol-3-phosphate + CDP-1,2-dioctadecanoylglycerol ⇌ CMP + Phosphatidylglycerophosphate dioctadecanoyl | cytosol | 2.7.8.5 | clsA and pgsA and pgsA | -
rxn09106_c0: phosphatidylglycerol phosphate phosphatase (n-C18:0) | H2O + Phosphatidylglycerophosphate dioctadecanoyl → Phosphate + H+ + Phosphatidylglycerol dioctadecanoyl | cytosol | 3.1.3.27 | - | -
rxn08820_c0: Lysophospholipase L2 (2-acylglycerophosphotidate, n-C16:0) | H2O + 2-hexadecanoyl-sn-glycerol 3-phosphate ⇌ 2 H+ + Glycerol-3-phosphate + Palmitate | cytosol | 3.1.1.5 | SAVERM_RS30130 | -
rxn09110_c0: Phosphatidylglycerol synthase (n-C14:1) | Glycerol-3-phosphate + CDP-1,2-ditetradec-7-enoylglycerol ⇌ CMP + Phosphatidylglycerophosphate ditetradec-7-enoyl | cytosol | 2.7.8.5 | clsA and pgsA and pgsA | -
rxn08818_c0: Lysophospholipase L2 (2-acylglycerophosphotidate, n-C14:0) | H2O + 2-tetradecanoyl-sn-glycerol 3-phosphate ⇌ 2 H+ + Glycerol-3-phosphate + Myristic acid | cytosol | 3.1.1.5 | SAVERM_RS30130 | -
rxn09109_c0: Phosphatidylglycerol synthase (n-C14:0) | Glycerol-3-phosphate + CDP-1,2-ditetradecanoylglycerol ⇌ CMP + Phosphatidylglycerophosphate ditetradecanoyl | cytosol | 2.7.8.5 | clsA and pgsA and pgsA | -
rxn08800_c0: Lysophospholipase L1 (2-acylglycerophosphotidate, n-C16:1) (periplasm) | H2O + 1-hexadec-9-enoyl-sn-glycerol 3-phosphate ⇌ 2 H+ + Glycerol-3-phosphate + hexadecenoate | cytosol | 3.1.1.5 | SAVERM_RS30130 | -
rxn08797_c0: Lysophospholipase L1 (2-acylglycerophosphotidate, n-C14:0) (periplasm) | H2O + 1-tetradecanoyl-sn-glycerol 3-phosphate ⇌ H+ + Glycerol-3-phosphate + Myristic acid | cytosol | 3.1.1.5 | SAVERM_RS30130 | -
rxn09108_c0: Phosphatidylglycerol synthase (n-C12:0) | Glycerol-3-phosphate + CDP-1,2-didodecanoylglycerol ⇌ CMP + Phosphatidylglycerophosphate didodecanoyl | cytosol | 2.7.8.5 | clsA and pgsA and pgsA | -
rxn09112_c0: Phosphatidylglycerol synthase (n-C16:1) | Glycerol-3-phosphate + CDP-1,2-dihexadec-9-enoylglycerol ⇌ CMP + Phosphatidylglycerophosphate dihexadec-9-enoyl | cytosol | 2.7.8.5 | clsA and pgsA and pgsA | -
rxn08839_c0: Lysophospholipase L2 (2-acylglycerophosphoethanolamine, n-C14:0) | H2O + 2-Acyl-sn-glycero-3-phosphoethanolamine tetradecanoyl ⇌ H+ + Glycerophosphoethanolamine + Myristic acid | cytosol | 3.1.1.5 | SAVERM_RS30130 | -
rxn08844_c0: Lysophospholipase L2 (2-acylglycerophosphoethanolamine, n-C18:1) | H2O + 2-Acyl-sn-glycero-3-phosphoethanolamine octadec-11-enoyl ⇌ H+ + Glycerophosphoethanolamine + octadecenoate | cytosol | 3.1.1.5 | SAVERM_RS30130 | -
rxn08843_c0: Lysophospholipase L2 (2-acylglycerophosphoethanolamine, n-C18:0) | H2O + 2-Acyl-sn-glycero-3-phosphoethanolamine (n-C18:0) ⇌ H+ + Glycerophosphoethanolamine + ocdca | cytosol | 3.1.1.5 | SAVERM_RS30130 | -
rxn08804_c0: Lysophospholipase L1 (2-acylglycerophosphoethanolamine, n-C14:0) (periplasm) | H2O + 1-Acyl-sn-glycero-3-phosphoethanolamine tetradecanoyl ⇌ H+ + Glycerophosphoethanolamine + Myristic acid | cytosol | 3.1.1.5 | SAVERM_RS30130 | -
rxn08803_c0: Lysophospholipase L1 (2-acylglycerophosphoethanolamine, n-C12:0) (periplasm) | H2O + 1-Acyl-sn-glycero-3-phosphoethanolamine dodecanoyl ⇌ H+ + Glycerophosphoethanolamine + ddca | cytosol | 3.1.1.5 | SAVERM_RS30130 | -
rxn01073_c0: sn-Glycero-3-phosphoethanolamine glycerophosphohydrolase | H2O + Glycerophosphoethanolamine → H+ + Glycerol-3-phosphate + Aminoethanol | cytosol | 3.1.4.2, 3.1.4.46 | SAVERM_RS30530 and SAVERM_RS07925 and SAVERM_RS32265 and SAVERM_RS13525 and SAVERM_RS35585 and SAVERM_RS34835 and SAVERM_RS21845 | -
rxn00539_c0: ethanolamine ammonia-lyase (acetaldehyde-forming) | Aminoethanol → NH3 + Acetaldehyde | cytosol | 4.3.1.7 | SAVERM_RS23480 or eutC | -
rxn08806_c0: Lysophospholipase L1 (2-acylglycerophosphoethanolamine, n-C16:0) (periplasm) | H2O + 1-Acyl-sn-glycero-3-phosphoethanolamine hexadecanoyl ⇌ H+ + Palmitate + Glycerophosphoethanolamine | cytosol | 3.1.1.5 | SAVERM_RS30130 | -
rxn08813_c0: Lysophospholipase L1 (2-acylglycerophosphoglycerol, n-C16:0) (periplasm) | H2O + 1-Acyl-sn-glycero-3-phosphoglycerol hexadecanoyl ⇌ H+ + Palmitate + Glycerophosphoglycerol | cytosol | 3.1.1.5 | SAVERM_RS30130 | -
rxn08848_c0: Lysophospholipase L2 (2-acylglycerophosphoglycerol, n-C16:0) | H2O + 2-Acyl-sn-glycero-3-phosphoglycerol hexadecanoyl ⇌ H+ + Palmitate + Glycerophosphoglycerol | cytosol | 3.1.1.5 | SAVERM_RS30130 | -
rxn08669_c0: Glycerophosphodiester phosphodiesterase (Glycerophosphoglycerol) | H2O + Glycerophosphoglycerol → H+ + Glycerol-3-phosphate + Glycerol | cytosol | 3.1.4.46 | SAVERM_RS30530 and SAVERM_RS07925 and SAVERM_RS32265 and SAVERM_RS13525 and SAVERM_RS35585 and SAVERM_RS34835 and SAVERM_RS21845 | -
rxn08814_c0: Lysophospholipase L1 (2-acylglycerophosphoglycerol, n-C16:1) (periplasm) | H2O + 1-Acyl-sn-glycero-3-phosphoglycerol hexadec-9-enoyl ⇌ H+ + Glycerophosphoglycerol + hexadecenoate | cytosol | 3.1.1.5 | SAVERM_RS30130 | -
rxn08845_c0: Lysophospholipase L2 (2-acylglycerophosphoglycerol, n-C12:0) | H2O + 2-Acyl-sn-glycero-3-phosphoglycerol dodecanoyl ⇌ H+ + ddca + Glycerophosphoglycerol | cytosol | 3.1.1.5 | SAVERM_RS30130 | -
rxn08810_c0: Lysophospholipase L1 (2-acylglycerophosphoglycerol, n-C12:0) (periplasm) | H2O + 1-Acyl-sn-glycero-3-phosphoglycerol dodecanoyl ⇌ H+ + ddca + Glycerophosphoglycerol | cytosol | 3.1.1.5 | SAVERM_RS30130 | -
rxn08815_c0: Lysophospholipase L1 (2-acylglycerophosphoglycerol, n-C18:0) (periplasm) | H2O + 1-Acyl-sn-glycero-3-phosphoglycerol octadecanoyl ⇌ H+ + ocdca + Glycerophosphoglycerol | cytosol | 3.1.1.5 | SAVERM_RS30130 | -
rxn08850_c0: Lysophospholipase L2 (2-acylglycerophosphoglycerol, n-C18:0) | H2O + 2-Acyl-sn-glycero-3-phosphoglycerol octadecanoyl ⇌ H+ + ocdca + Glycerophosphoglycerol | cytosol | 3.1.1.5 | SAVERM_RS30130 | -
rxn08812_c0: Lysophospholipase L1 (2-acylglycerophosphoglycerol, n-C14:1) (periplasm) | H2O + 1-Acyl-sn-glycero-3-phosphoglycerol tetradec-7-enoyl ⇌ H+ + Glycerophosphoglycerol + tetradecenoate | cytosol | 3.1.1.5 | SAVERM_RS30130 | -
rxn08846_c0: Lysophospholipase L2 (2-acylglycerophosphoglycerol, n-C14:0) | H2O + 2-Acyl-sn-glycero-3-phosphoglycerol tetradecanoyl ⇌ H+ + Glycerophosphoglycerol + Myristic acid | cytosol | 3.1.1.5 | SAVERM_RS30130 | -
rxn08851_c0: Lysophospholipase L2 (2-acylglycerophosphoglycerol, n-C18:1) | H2O + 2-Acyl-sn-glycero-3-phosphoglycerol octadec-11-enoyl ⇌ H+ + Glycerophosphoglycerol + octadecenoate | cytosol | 3.1.1.5 | SAVERM_RS30130 | -
rxn08811_c0: Lysophospholipase L1 (2-acylglycerophosphoglycerol, n-C14:0) (periplasm) | H2O + 1-Acyl-sn-glycero-3-phosphoglycerol tetradecanoyl ⇌ H+ + Glycerophosphoglycerol + Myristic acid | cytosol | 3.1.1.5 | SAVERM_RS30130 | -
rxn08816_c0: Lysophospholipase L1 (2-acylglycerophosphoglycerol, n-C18:1) (periplasm) | H2O + 1-Acyl-sn-glycero-3-phosphoglycerol octadec-11-enoyl ⇌ H+ + Glycerophosphoglycerol + octadecenoate | cytosol | 3.1.1.5 | SAVERM_RS30130 | -
rxn08849_c0: Lysophospholipase L2 (2-acylglycerophosphoglycerol, n-C16:1) | H2O + 2-Acyl-sn-glycero-3-phosphoglycerol hexadec-9-enoyl ⇌ H+ + Glycerophosphoglycerol + hexadecenoate | cytosol | 3.1.1.5 | SAVERM_RS30130 | -
rxn08842_c0: Lysophospholipase L2 (2-acylglycerophosphoethanolamine, n-C16:1) | H2O + 2-Acyl-sn-glycero-3-phosphoethanolamine hexadec-9-enoyl ⇌ H+ + Glycerophosphoethanolamine + hexadecenoate | cytosol | 3.1.1.5 | SAVERM_RS30130 | -
rxn08805_c0: Lysophospholipase L1 (2-acylglycerophosphoethanolamine, n-C14:1) (periplasm) | H2O + 1-Acyl-sn-glycero-3-phosphoethanolamine tetradec-7-enoyl ⇌ H+ + Glycerophosphoethanolamine + tetradecenoate | cytosol | 3.1.1.5 | SAVERM_RS30130 | -
rxn08084_c0: 1-tetradecanoyl-sn-glycerol 3-phosphate O-acyltransferase (n-C14:0) | H+ + Myristoyl-ACP + 1-tetradecanoyl-sn-glycerol 3-phosphate → ACP + 1,2-ditetradecanoyl-sn-glycerol 3-phosphate | cytosol | 2.3.1.51 | SAVERM_RS34830 and SAVERM_RS36530 and SAVERM_RS37535 and SAVERM_RS07890 and SAVERM_RS31320 and SAVERM_RS13955 | -
rxn08307_c0: CDP-diacylglycerol synthetase (n-C14:0) | CTP + 1,2-ditetradecanoyl-sn-glycerol 3-phosphate ⇌ PPi + H+ + CDP-1,2-ditetradecanoylglycerol | cytosol | 2.7.7.41 | SAVERM_RS13660 | -
rxn09206_c0: Phosphatidylserine syntase (n-C14:0) | L-Serine + CDP-1,2-ditetradecanoylglycerol → CMP + 2 H+ + phosphatidylserine ditetradecanoyl | cytosol | 2.7.8.8 | pssA | -
rxn09198_c0: Phosphatidylserine decarboxylase (n-C14:0) | 2 H+ + phosphatidylserine ditetradecanoyl ⇌ CO2 + phosphatidylethanolamine ditetradecanoyl | cytosol | 4.1.1.65 | SAVERM_RS10095 | -
rxn08083_c0: 1-tetradecanoyl-sn-glycerol 3-phosphate O-acyltransferase (n-C12:0) | H+ + Dodecanoyl-ACP + 1-dodecanoyl-sn-glycerol 3-phosphate → ACP + 1,2-didodecanoyl-sn-glycerol 3-phosphate | cytosol | 2.3.1.51 | SAVERM_RS34830 and SAVERM_RS36530 and SAVERM_RS37535 and SAVERM_RS07890 and SAVERM_RS31320 and SAVERM_RS13955 | -
rxn08306_c0: CDP-diacylglycerol synthetase (n-C12:0) | CTP + 1,2-didodecanoyl-sn-glycerol 3-phosphate ⇌ PPi + H+ + CDP-1,2-didodecanoylglycerol | cytosol | 2.7.7.41 | SAVERM_RS13660 | -
rxn09205_c0: Phosphatidylserine syntase (n-C12:0) | L-Serine + CDP-1,2-didodecanoylglycerol → CMP + 2 H+ + phosphatidylserine didodecanoyl | cytosol | 2.7.8.8 | pssA | -
rxn09197_c0: Phosphatidylserine decarboxylase (n-C12:0) | 2 H+ + phosphatidylserine didodecanoyl ⇌ CO2 + phosphatidylethanolamine didodecanoyl | cytosol | 4.1.1.65 | SAVERM_RS10095 | -
rxn00758_c0: sn-Glycero-3-phosphocholine glycerophosphohydrolase | H2O + Glycerophosphocholine → H+ + Glycerol-3-phosphate + Choline | cytosol | 3.1.4.2, 3.1.4.46 | SAVERM_RS30530 and SAVERM_RS07925 and SAVERM_RS32265 and SAVERM_RS13525 and SAVERM_RS35585 and SAVERM_RS34835 and SAVERM_RS21845 | -
rxn08086_c0: 1-hexadecanoyl-sn-glycerol 3-phosphate O-acyltransferase (n-C16:0) | H+ + Palmitoyl-ACP + 1-hexadecanoyl-sn-glycerol 3-phosphate → ACP + 1,2-dihexadecanoyl-sn-glycerol 3-phosphate | cytosol | 2.3.1.51 | SAVERM_RS34830 and SAVERM_RS36530 and SAVERM_RS37535 and SAVERM_RS07890 and SAVERM_RS31320 and SAVERM_RS13955 | -
rxn08309_c0: CDP-diacylglycerol synthetase (n-C16:0) | CTP + 1,2-dihexadecanoyl-sn-glycerol 3-phosphate ⇌ PPi + H+ + CDP-1,2-dihexadecanoylglycerol | cytosol | 2.7.7.41 | SAVERM_RS13660 | -
rxn09208_c0: Phosphatidylserine syntase (n-C16:0) | L-Serine + CDP-1,2-dihexadecanoylglycerol → CMP + 2 H+ + phosphatidylserine dihexadecanoyl | cytosol | 2.7.8.8 | pssA | -
rxn09200_c0: Phosphatidylserine decarboxylase (n-C16:0) | 2 H+ + phosphatidylserine dihexadecanoyl ⇌ CO2 + phosphatidylethanolamine dihexadecanoyl | cytosol | 4.1.1.65 | SAVERM_RS10095 | -
rxn08798_c0: Lysophospholipase L1 (2-acylglycerophosphotidate, n-C14:1) (periplasm) | H2O + 1-tetradec-7-enoyl-sn-glycerol 3-phosphate → 2 H+ + Glycerol-3-phosphate + tetradecenoate | cytosol | 3.1.1.5 | SAVERM_RS30130 | -
rxn08085_c0: 1-tetradec-7-enoyl-sn-glycerol 3-phosphate O-acyltransferase (n-C14:1) | H+ + Tetradecenoyl-ACP + 1-tetradec-7-enoyl-sn-glycerol 3-phosphate → ACP + 1,2-ditetradec-7-enoyl-sn-glycerol 3-phosphate | cytosol | 2.3.1.51 | SAVERM_RS34830 and SAVERM_RS36530 and SAVERM_RS07890 and SAVERM_RS37535 and SAVERM_RS31320 and SAVERM_RS13955 | -
rxn08308_c0: CDP-diacylglycerol synthetase (n-C14:1) | CTP + 1,2-ditetradec-7-enoyl-sn-glycerol 3-phosphate ⇌ PPi + H+ + CDP-1,2-ditetradec-7-enoylglycerol | cytosol | 2.7.7.41 | SAVERM_RS13660 | -
rxn09207_c0: Phosphatidylserine syntase (n-C14:1) | L-Serine + CDP-1,2-ditetradec-7-enoylglycerol → CMP + 2 H+ + phosphatidylserine ditetradec-7-enoyl | cytosol | 2.7.8.8 | pssA | -
rxn09199_c0: Phosphatidylserine decarboxylase (n-C14:1) | 2 H+ + phosphatidylserine ditetradec-7-enoyl ⇌ CO2 + phosphatidylethanolamine ditetradec-7-enoyl | cytosol | 4.1.1.65 | SAVERM_RS10095 | -
rxn08847_c0: Lysophospholipase L2 (2-acylglycerophosphoglycerol, n-C14:1) | H2O + 2-Acyl-sn-glycero-3-phosphoglycerol tetradec-7-enoyl → H+ + Glycerophosphoglycerol + tetradecenoate | cytosol | 3.1.1.5 | SAVERM_RS30130 | -
rxn08089_c0: 1-octadec-7-enoyl-sn-glycerol 3-phosphate O-acyltransferase (n-C18:1) | H+ + Octadecenoyl-ACP + 1-octadec-11-enoyl-sn-glycerol 3-phosphate → ACP + 1,2-dioctadec-11-enoyl-sn-glycerol 3-phosphate | cytosol | 2.3.1.51 | SAVERM_RS34830 and SAVERM_RS36530 and SAVERM_RS07890 and SAVERM_RS37535 and SAVERM_RS31320 and SAVERM_RS13955 | -
rxn08312_c0: CDP-diacylglycerol synthetase (n-C18:1) | CTP + 1,2-dioctadec-11-enoyl-sn-glycerol 3-phosphate ⇌ PPi + H+ + CDP-1,2-dioctadec-11-enoylglycerol | cytosol | 2.7.7.41 | SAVERM_RS13660 | -
rxn09211_c0: Phosphatidylserine syntase (n-C18:1) | L-Serine + CDP-1,2-dioctadec-11-enoylglycerol → CMP + 2 H+ + phosphatidylserine dioctadec-11-enoyl | cytosol | 2.7.8.8 | pssA | -
rxn09203_c0: Phosphatidylserine decarboxylase (n-C18:1) | 2 H+ + phosphatidylserine dioctadec-11-enoyl ⇌ CO2 + phosphatidylethanolamine dioctadec-11-enoyl | cytosol | 4.1.1.65 | SAVERM_RS10095 | -
rxn08840_c0: Lysophospholipase L2 (2-acylglycerophosphoethanolamine, n-C14:1) | H2O + 2-Acyl-sn-glycero-3-phosphoethanolamine tetradec-7-enoyl → H+ + Glycerophosphoethanolamine + tetradecenoate | cytosol | 3.1.1.5 | SAVERM_RS30130 | -
rxn08088_c0: 1-octadecanoyl-sn-glycerol 3-phosphate O-acyltransferase (n-C18:0) | 2 H+ + Octadecanoyl-ACP + 1-octadecanoyl-sn-glycerol 3-phosphate → ACP + 1,2-dioctadecanoyl-sn-glycerol 3-phosphate | cytosol | 2.3.1.51 | SAVERM_RS34830 and SAVERM_RS36530 and SAVERM_RS07890 and SAVERM_RS37535 and SAVERM_RS31320 and SAVERM_RS13955 | -
rxn08311_c0: CDP-diacylglycerol synthetase (n-C18:0) | CTP + 1,2-dioctadecanoyl-sn-glycerol 3-phosphate ⇌ PPi + H+ + CDP-1,2-dioctadecanoylglycerol | cytosol | 2.7.7.41 | SAVERM_RS13660 | -
rxn09210_c0: Phosphatidylserine syntase (n-C18:0) | L-Serine + CDP-1,2-dioctadecanoylglycerol → CMP + 2 H+ + phosphatidylserine dioctadecanoyl | cytosol | 2.7.8.8 | pssA | -
rxn09202_c0: Phosphatidylserine decarboxylase (n-C18:0) | 2 H+ + phosphatidylserine dioctadecanoyl ⇌ CO2 + phosphatidylethanolamine dioctadecanoyl | cytosol | 4.1.1.65 | SAVERM_RS10095 | -
rxn08087_c0: 1-hexadec-7-enoyl-sn-glycerol 3-phosphate O-acyltransferase (n-C16:1) | H+ + Hexadecenoyl-ACP + 1-hexadec-9-enoyl-sn-glycerol 3-phosphate → ACP + 1,2-dihexadec-9-enoyl-sn-glycerol 3-phosphate | cytosol | 2.3.1.51 | SAVERM_RS34830 and SAVERM_RS36530 and SAVERM_RS37535 and SAVERM_RS07890 and SAVERM_RS31320 and SAVERM_RS13955 | -
rxn08310_c0: CDP-diacylglycerol synthetase (n-C16:1) | CTP + 1,2-dihexadec-9-enoyl-sn-glycerol 3-phosphate ⇌ PPi + H+ + CDP-1,2-dihexadec-9-enoylglycerol | cytosol | 2.7.7.41 | SAVERM_RS13660 | -
rxn09209_c0: Phosphatidylserine syntase (n-C16:1) | L-Serine + CDP-1,2-dihexadec-9-enoylglycerol → CMP + 2 H+ + phosphatidylserine dihexadec-9-enoyl | cytosol | 2.7.8.8 | pssA | -
rxn09201_c0: Phosphatidylserine decarboxylase (n-C16:1) | 2 H+ + phosphatidylserine dihexadec-9-enoyl ⇌ CO2 + phosphatidylethanolamine dihexadec-9enoyl | cytosol | 4.1.1.65 | SAVERM_RS10095 | -
rxn08808_c0: Lysophospholipase L1 (2-acylglycerophosphoethanolamine, n-C18:0) (periplasm) | H2O + H+ + L-2-Lysophosphatidylethanolamine → Glycerophosphoethanolamine + ocdca | cytosol | 3.1.1.5 | SAVERM_RS30130 | -
rxn08819_c0: Lysophospholipase L2 (2-acylglycerophosphotidate, n-C14:1) | H2O + 2-tetradec-7-enoyl-sn-glycerol 3-phosphate → 2 H+ + Glycerol-3-phosphate + tetradecenoate | cytosol | 3.1.1.5 | SAVERM_RS30130 | -

Genes: SAVERM_RS30130, SAVERM_RS34830, SAVERM_RS36530, SAVERM_RS37535, SAVERM_RS07890, SAVERM_RS31320, SAVERM_RS13955, SAVERM_RS23480, eutC, SAVERM_RS13660, pssA, SAVERM_RS30530, SAVERM_RS07925, SAVERM_RS32265, SAVERM_RS13525, SAVERM_RS35585, SAVERM_RS34835, SAVERM_RS21845, SAVERM_RS10095, SAVERM_RS13950, clsA, pgsA, SAVERM_RS34235